Pyrimidine catabolism in Streptococcus pneumoniae GA17301
Subsystem of AGORA2 Streptococcus pneumoniae GA17301, a genome-scale metabolic model of Streptococcus pneumoniae GA17301, version 2.01. It holds 7 reactions and 7 genes.

reaction | equation | compartment | EC | gene rule | PMID
DCMPDA: DCMP Deaminase | dCMP + Water + proton <-> dUMP + Ammonium | cytosol | 3.5.4.12 | CN45_RS06605 | -
DCYTD: Deoxycytidine Deaminase | Deoxycytidine + Water + proton -> Deoxyuridine + Ammonium | cytosol | 3.5.4.5 | CN45_RS07065 | -
DHORDnad: NAD dependent dihydoorotic acid dehydrogenase | (S)-dihydroorotate + Nicotinamide adenine dinucleotide -> proton + Nicotinamide adenine dinucleotide - reduced + Orotate | cytosol | - | 760785.3.941_10.peg or 760785.3.942_11.peg | -
DUTPDP: DUTP Diphosphatase | dUTP + Water -> dUMP + proton + Diphosphate | cytosol | 3.6.1.-, 3.6.1.23, 3.6.1.9 | CN45_RS03325 | -
CYTD: Cytidine Deaminase | Cytidine + Water + proton -> Ammonium + Uridine | cytosol | 3.5.4.5 | CN45_RS07065 | -
PYNP2r: Pyrimidine-Nucleoside Phosphorylase (Uracil) | hydrogenphosphate + Uridine <-> alpha-D-Ribose 1-phosphate + uracil | cytosol | 2.4.2.2, 2.4.2.3 | CN45_RS07055 or CN45_RS03590 | -
PYNP1r: pyrimidine nucleoside phosphorylase cytosine | cytosine + alpha-D-Ribose 1-phosphate <-> Cytidine + hydrogenphosphate | cytosol | 2.4.2.2 | CN45_RS07055 | -

Genes: CN45_RS07065, CN45_RS06605, 760785.3.941_10.peg, 760785.3.942_11.peg, CN45_RS03325, CN45_RS07055, CN45_RS03590